iNJ661 (opencobra/m_model_collection): Histidine metabolism
Organism: Mycobacterium tuberculosis H37Rv
9 reactions and 10 genes.
The model file names no subsystems; reactions are grouped by the subsystem or pathway that their identifiers have in BiGG, VMH, KEGG or MetaCyc, so a group may be only a fragment of its pathway.

reaction | equation | compartment | EC | gene rule | PMID
Imidazole-glycerol-3-phosphate synthase | 5-[(5-phospho-1-deoxyribulos-1-ylamino)methylideneamino]-1-(5-phosphoribosyl)imidazole-4-carboxamide + L-Glutamine → L-Glutamate + H+ + D-erythro-1-(Imidazol-4-yl)glycerol 3-phosphate + 5-Amino-1-(5-Phospho-D-ribosyl)imidazole-4-carboxamide | cytosol | 2.4.2.-, 4.1.3.-, 4.3.2. | hisF | -
imidazoleglycerol-phosphate dehydratase | D-erythro-1-(Imidazol-4-yl)glycerol 3-phosphate → H2O + 3-(Imidazol-4-yl)-2-oxopropyl phosphate | cytosol | 4.2.1.19 | hisB | -
histidinol-phosphate transaminase | L-Glutamate + 3-(Imidazol-4-yl)-2-oxopropyl phosphate → 2-Oxoglutarate + L-Histidinol phosphate | cytosol | 2.6.1.9 | hisC1 or hisC2 or cobC | -
histidinol-phosphatase | H2O + L-Histidinol phosphate → Phosphate + L-Histidinol | cytosol | 3.1.3.15 | - | -
histidinol dehydrogenase | H2O + 2 NAD+ + L-Histidinol → 3 H+ + 2 NADH + L-Histidine | cytosol | 1.1.1.23 | hisD | -
phosphoribosylpyrophosphate synthetase | alpha-D-Ribose 5-phosphate + ATP ⇌ 5-Phospho-alpha-D-ribose 1-diphosphate + H+ + AMP | cytosol | 2.7.6.1 | prsA | -
ATP phosphoribosyltransferase | 5-Phospho-alpha-D-ribose 1-diphosphate + ATP → Diphosphate + 1-(5-Phosphoribosyl)-ATP | cytosol | 2.4.2.17 | hisG | -
phosphoribosyl-ATP pyrophosphatase | H2O + 1-(5-Phosphoribosyl)-ATP → Diphosphate + H+ + 1-(5-Phosphoribosyl)-AMP | cytosol | 3.6.1.31 | hisE | -
phosphoribosyl-AMP cyclohydrolase | H2O + 1-(5-Phosphoribosyl)-AMP → 1-(5-Phosphoribosyl)-5-[(5-phosphoribosylamino)methylideneamino]imidazole-4-carboxamide | cytosol | 3.5.4.19 | hisI | -

Genes: hisG, hisD, hisC1, hisC2, cobC, hisF, hisB, hisI, hisE, prsA